Pathway: One carbon pool by folate - Corynebacterium diphtheriae 241
KEGG pathway cdp00670
Organism: Corynebacterium diphtheriae 241 (Prokaryotes > Bacteria > Actinomycetota > Corynebacterium)
Projected from a reference pathway through KEGG orthologs, so not all of it need apply to this organism.
Class: Metabolism > Metabolism of cofactors and vitamins

[C1-unit interconversion, prokaryotes (module M00140, complete in this genome)]
1) Tetrahydrofolate <=> 5,10-Methylenetetrahydrofolate. 5,10-Methylenetetrahydrofolate + Glycine + H2O <=> Tetrahydrofolate + L-Serine (R00945, EC 2.1.2.1). Catalysed by glycine hydroxymethyltransferase: glyA (CD241_0838).
2) 5,10-Methylenetetrahydrofolate <=> 5,10-Methenyltetrahydrofolate. 5,10-Methylenetetrahydrofolate + NADP+ <=> 5,10-Methenyltetrahydrofolate + NADPH (R01220, EC 1.5.1.5). Catalysed by methylenetetrahydrofolate dehydrogenase (NADP+) / methenyltetrahydrofolate cyclohydrolase: folD (CD241_0558).
3) 5,10-Methenyltetrahydrofolate <=> 10-Formyltetrahydrofolate. 5,10-Methenyltetrahydrofolate + H2O <=> 10-Formyltetrahydrofolate + H+ (R01655, EC 3.5.4.9). Catalysed by methylenetetrahydrofolate dehydrogenase (NADP+) / methenyltetrahydrofolate cyclohydrolase: folD.
4) 10-Formyltetrahydrofolate <=> Tetrahydrofolate. Tetrahydrofolate + Formate + ATP <=> ADP + Orthophosphate + 10-Formyltetrahydrofolate (R00943, EC 6.3.4.3). Catalysed by formate--tetrahydrofolate ligase: fhs (CD241_1183).

[Betaine biosynthesis, choline => betaine (module M00555, complete in this genome)]
1) Choline => Betaine aldehyde. Choline + Acceptor <=> Betaine aldehyde + Reduced acceptor (R01025, EC 1.1.99.1). Catalysed by choline dehydrogenase: betA (CD241_2091).
2) Betaine aldehyde => Betaine. Betaine aldehyde + NAD+ + H2O <=> Betaine + NADH + 2 H+ (R02565, EC 1.2.1.8). Catalysed by betaine-aldehyde dehydrogenase: gbsA (CD241_2089). Alternatively: Betaine aldehyde + NADP+ + H2O <=> Betaine + NADPH + 2 H+ (R02566, EC 1.2.1.8). Catalysed by betaine-aldehyde dehydrogenase: gbsA.

[Methionine degradation (module M00035, partly present)]
1) L-Methionine => S-Adenosyl-L-methionine. Orthophosphate + Diphosphate + S-Adenosyl-L-methionine <=> ATP + L-Methionine + H2O (R00177, EC 2.5.1.6). Catalysed by S-adenosylmethionine synthetase: metK (CD241_1255).
2) S-Adenosyl-L-methionine => S-Adenosyl-L-homocysteine. Reaction R04858. No gene is listed for this step.
3) S-Adenosyl-L-homocysteine => L-Homocysteine. S-Adenosyl-L-homocysteine + H2O <=> Adenosine + L-Homocysteine (R00192, EC 3.13.2.1). Catalysed by adenosylhomocysteinase: sahH (CD241_0630).
4) L-Serine + L-Homocysteine => L-Cystathionine. Reaction R01290. No gene is listed for this step.

[Further reactions]
5-Methyltetrahydrofolate <=> Tetrahydrofolate. 5-Methyltetrahydrofolate + L-Homocysteine <=> Tetrahydrofolate + L-Methionine (R00946, EC 2.1.1.13). Catalysed by 5-methyltetrahydrofolate--homocysteine methyltransferase: metH (CD241_1189).
5,10-Methylenetetrahydrofolate <=> Dihydrofolate. dUMP + 5,10-Methylenetetrahydrofolate <=> Dihydrofolate + dTMP (R02101, EC 2.1.1.45). Catalysed by thymidylate synthase: thyA (CD241_0739).
Dihydrofolate <=> Tetrahydrofolate. Tetrahydrofolate + NAD+ <=> Dihydrofolate + NADH + H+ (R00936, EC 1.5.1.3). Catalysed by dihydrofolate reductase: CD241_0738.
Dihydrofolate <=> Tetrahydrofolate. Tetrahydrofolate + NADP+ <=> Dihydrofolate + NADPH + H+ (R00939, EC 1.5.1.3). Catalysed by dihydrofolate reductase: CD241_0738.
5,10-Methylenetetrahydrofolate <=> Tetrahydrofolate. 5,10-Methylenetetrahydrofolate + dUMP + NADPH + H+ <=> Tetrahydrofolate + dTMP + NADP+ (R06613, EC 2.1.1.148). Catalysed by thymidylate synthase (FAD): CD241_1411.
5,10-Methylenetetrahydrofolate => 5-Methyltetrahydrofolate. 5-Methyltetrahydrofolate + NAD+ <=> 5,10-Methylenetetrahydrofolate + NADH + H+ (R07168, EC 1.5.1.54). Catalysed by methylenetetrahydrofolate reductase (NADH): metF (CD241_1547).
Folinic acid => 5,10-Methenyltetrahydrofolate. ATP + Folinic acid + H+ <=> ADP + Orthophosphate + 5,10-Methenyltetrahydrofolate (R02301, EC 6.3.3.2). Catalysed by 5-formyltetrahydrofolate cyclo-ligase: CD241_0773.
5,10-Methenyltetrahydrofolate => Tetrahydrofolate. 5'-Phosphoribosylglycinamide + 5,10-Methenyltetrahydrofolate + H2O <=> 5'-Phosphoribosyl-N-formylglycinamide + Tetrahydrofolate (R04326, EC 2.1.2.2). Catalysed by phosphoribosylglycinamide formyltransferase 1: purN (CD241_0752).
10-Formyltetrahydrofolate <=> Tetrahydrofolate. 10-Formyltetrahydrofolate + 5'-Phosphoribosylglycinamide <=> Tetrahydrofolate + 5'-Phosphoribosyl-N-formylglycinamide (R04325, EC 2.1.2.2). Catalysed by phosphoribosylglycinamide formyltransferase 1: purN.
10-Formyltetrahydrofolate <=> Tetrahydrofolate. 10-Formyltetrahydrofolate + 1-(5'-Phosphoribosyl)-5-amino-4-imidazolecarboxamide <=> Tetrahydrofolate + 1-(5'-Phosphoribosyl)-5-formamido-4-imidazolecarboxamide (R04560, EC 2.1.2.3). Catalysed by phosphoribosylaminoimidazolecarboxamide formyltransferase / IMP cyclohydrolase: purH (CD241_0753).
Folate => Tetrahydrofolate. Tetrahydrofolate + 2 NAD+ <=> Folate + 2 NADH + 2 H+ (R00937, EC 1.5.1.3). Catalysed by dihydrofolate reductase: CD241_0738.
Folate => Tetrahydrofolate. Tetrahydrofolate + 2 NADP+ <=> Folate + 2 NADPH + 2 H+ (R00940, EC 1.5.1.3). Catalysed by dihydrofolate reductase: CD241_0738.
Folate <=> Dihydrofolate. Dihydrofolate + NAD+ <=> Folate + NADH + H+ (R02235, EC 1.5.1.3). Catalysed by dihydrofolate reductase: CD241_0738.
Folate <=> Dihydrofolate. Dihydrofolate + NADP+ <=> Folate + NADPH + H+ (R02236, EC 1.5.1.3). Catalysed by dihydrofolate reductase: CD241_0738.

[Other genes on the map]
lpd (CD241_0307): dihydrolipoamide dehydrogenase [K00382; EC 1.8.1.4]

[Compounds on the reference map, across all species]
Tetrahydrofolate; 5,10-Methylenetetrahydrofolate; 10-Formyltetrahydrofolate; Dihydrofolate; 5-Methyltetrahydrofolate; 5,10-Methenyltetrahydrofolate; Folate; 5-Formiminotetrahydrofolate; Folinic acid

[Modules complete in this genome]
C1-unit interconversion, prokaryotes (M00140)
Betaine biosynthesis, choline => betaine (M00555)

[Related pathways]
Folate biosynthesis
